One subsystem of pcyn (Chenmengpin/computational-biology), a genome-scale metabolic model of an organism or community that the file does not name: 18 reactions and 2 genes.

1. Sphingomyelinsynthase
   N-(octadecanoyl)-sphing-4-enine + phosphatidylcholine(plasmodium,C16:0,C16:0) -> N-(octadecanoyl)-sphing-4-enine-1-phosphocholine + diacylglycerol(plasmodium,C16:0,C16:0)  (Golgi apparatus)
   Genes: PCYB_113290 or PCYB_113300

2. Sphingomyelinsynthase
   N-(octadecanoyl)-sphing-4-enine + phosphatidylcholine(plasmodium,C16:0,C18:1) -> N-(octadecanoyl)-sphing-4-enine-1-phosphocholine + diacylglycerol(plasmodium,C16:0,C18:1)  (Golgi apparatus)
   Genes: PCYB_113290 or PCYB_113300

3. Sphingomyelinsynthase
   phosphatidylcholine(plasmodium,C16:0,C18:0) + N-(octadecanoyl)-sphing-4-enine -> N-(octadecanoyl)-sphing-4-enine-1-phosphocholine + diacylglycerol(plasmodium,C16:0,C18:0)  (Golgi apparatus)
   Genes: PCYB_113290 or PCYB_113300

4. Sphingomyelinsynthase
   N-(octadecanoyl)-sphing-4-enine + phosphatidylcholine(plasmodium,C18:1,C18:1) -> N-(octadecanoyl)-sphing-4-enine-1-phosphocholine + diacylglycerol(plasmodium,C18:1,C18:1)  (Golgi apparatus)
   Genes: PCYB_113290 or PCYB_113300

5. Sphingomyelinsynthase
   N-(octadecanoyl)-sphing-4-enine + phosphatidylcholine(plasmodium,C18:1,C18:2) -> N-(octadecanoyl)-sphing-4-enine-1-phosphocholine + diacylglycerol(plasmodium,C18:1,C18:2)  (Golgi apparatus)
   Genes: PCYB_113290 or PCYB_113300

6. Sphingomyelinsynthase
   N-(octadecanoyl)-sphing-4-enine + phosphatidylcholine(plasmodium,C18:2,C18:2) -> N-(octadecanoyl)-sphing-4-enine-1-phosphocholine + diacylglycerol(plasmodium,C18:2,C18:2)  (Golgi apparatus)
   Genes: PCYB_113290 or PCYB_113300

7. Sphingomyelinsynthase
   N-(tetracosanoyl)-sphing-4-enine + phosphatidylcholine(plasmodium,C16:0,C16:0) -> N-(tetracosanoyl)-sphing-4-enine-1-phosphocholine + diacylglycerol(plasmodium,C16:0,C16:0)  (Golgi apparatus)
   Genes: PCYB_113290 or PCYB_113300

8. Sphingomyelinsynthase
   N-(tetracosanoyl)-sphing-4-enine + phosphatidylcholine(plasmodium,C16:0,C18:1) -> N-(tetracosanoyl)-sphing-4-enine-1-phosphocholine + diacylglycerol(plasmodium,C16:0,C18:1)  (Golgi apparatus)
   Genes: PCYB_113290 or PCYB_113300

9. Sphingomyelinsynthase
   phosphatidylcholine(plasmodium,C16:0,C18:0) + N-(tetracosanoyl)-sphing-4-enine -> N-(tetracosanoyl)-sphing-4-enine-1-phosphocholine + diacylglycerol(plasmodium,C16:0,C18:0)  (Golgi apparatus)
   Genes: PCYB_113290 or PCYB_113300

10. Sphingomyelinsynthase
   N-(tetracosanoyl)-sphing-4-enine + phosphatidylcholine(plasmodium,C18:1,C18:1) -> N-(tetracosanoyl)-sphing-4-enine-1-phosphocholine + diacylglycerol(plasmodium,C18:1,C18:1)  (Golgi apparatus)
   Genes: PCYB_113290 or PCYB_113300

11. Sphingomyelinsynthase
   N-(tetracosanoyl)-sphing-4-enine + phosphatidylcholine(plasmodium,C18:1,C18:2) -> N-(tetracosanoyl)-sphing-4-enine-1-phosphocholine + diacylglycerol(plasmodium,C18:1,C18:2)  (Golgi apparatus)
   Genes: PCYB_113290 or PCYB_113300

12. Sphingomyelinsynthase
   N-(tetracosanoyl)-sphing-4-enine + phosphatidylcholine(plasmodium,C18:2,C18:2) -> N-(tetracosanoyl)-sphing-4-enine-1-phosphocholine + diacylglycerol(plasmodium,C18:2,C18:2)  (Golgi apparatus)
   Genes: PCYB_113290 or PCYB_113300

13. SMSg 18 1 16 0 pchol 16 0 16 0
   N-(hexadecanoyl)-sphing-4-enine + phosphatidylcholine(plasmodium,C16:0,C16:0) -> N-(hexadecanoyl)-sphing-4-enine-1-phosphocholine + diacylglycerol(plasmodium,C16:0,C16:0)  (Golgi apparatus)
   Genes: PCYB_113290 or PCYB_113300

14. SMSg 18 1 16 0 pchol 16 0 18 1
   N-(hexadecanoyl)-sphing-4-enine + phosphatidylcholine(plasmodium,C16:0,C18:1) -> N-(hexadecanoyl)-sphing-4-enine-1-phosphocholine + diacylglycerol(plasmodium,C16:0,C18:1)  (Golgi apparatus)
   Genes: PCYB_113290 or PCYB_113300

15. SMSg 18 1 16 0 pchol 16 0 18 0
   N-(hexadecanoyl)-sphing-4-enine + phosphatidylcholine(plasmodium,C16:0,C18:0) -> N-(hexadecanoyl)-sphing-4-enine-1-phosphocholine + diacylglycerol(plasmodium,C16:0,C18:0)  (Golgi apparatus)
   Genes: PCYB_113290 or PCYB_113300

16. SMSg 18 1 16 0 pchol 18 1 18 1
   N-(hexadecanoyl)-sphing-4-enine + phosphatidylcholine(plasmodium,C18:1,C18:1) -> N-(hexadecanoyl)-sphing-4-enine-1-phosphocholine + diacylglycerol(plasmodium,C18:1,C18:1)  (Golgi apparatus)
   Genes: PCYB_113290 or PCYB_113300

17. SMSg 18 1 16 0 pchol 18 1 18 2
   N-(hexadecanoyl)-sphing-4-enine + phosphatidylcholine(plasmodium,C18:1,C18:2) -> N-(hexadecanoyl)-sphing-4-enine-1-phosphocholine + diacylglycerol(plasmodium,C18:1,C18:2)  (Golgi apparatus)
   Genes: PCYB_113290 or PCYB_113300

18. SMSg 18 1 16 0 pchol 18 2 18 2
   N-(hexadecanoyl)-sphing-4-enine + phosphatidylcholine(plasmodium,C18:2,C18:2) -> N-(hexadecanoyl)-sphing-4-enine-1-phosphocholine + diacylglycerol(plasmodium,C18:2,C18:2)  (Golgi apparatus)
   Genes: PCYB_113290 or PCYB_113300

Genes: PCYB_113290, PCYB_113300

Subsystem: Sphingolipid Metabolism;Sphingomyelin and ceramide metabolism